One subsystem of AGORA2 Staphylococcus epidermidis NIHLM049, a genome-scale metabolic model of Staphylococcus epidermidis NIHLM049, version 2.01: 3 reactions and 3 genes.

1. D-arabino-3-Hexulose 6-phosphate formaldehyde-lyase, EC 4.1.2.43
   formaldehyde + D-ribulose 5-phosphate(2-) ⇌ D-arabino-6-Phospho-hex-3-ulose  (cytosol)
   Genes: HMPREF9987_RS08965
   MetaNetX MNXR5933

2. 6-phospho-3-hexuloisomerase, EC 5.3.1.27
   D-arabino-6-Phospho-hex-3-ulose ⇌ D-Fructose 6-phosphate  (cytosol)
   Genes: HMPREF9987_RS08960
   MetaNetX MNXR85335

3. 5,10-Methylenetetrahydromethanopterin: NADP+ Oxidoreductase
   5,10-Methylenetetrahydromethanopterin + NADP+ ⇌ 5,10-Methenyl-5,6,7,8-tetrahydromethanopterin + NADPH  (cytosol)
   Genes: WP_002438089.1

Subsystem: Methane metabolism